One subsystem of AlgaGEM (anvasquezre/cobrapy_pipeline), a genome-scale metabolic model of an organism or community that the file does not name: 53 reactions and 43 genes.

- 5alpha-Cholest-7-en-3beta-ol -> 5alpha-Cholest-8-en-3beta-ol in the cytosol. C-8,7 sterol isomerase  [SP:A8JGX8_CHLRE], encoded by CHLREDRAFT_160258.
- Cycloeucalenol -> Obtusifoliol in the cytosol. cyclopropyl isomerase-like protein (EC:5.5.1.9), encoded by CHLREDRAFT_193038.
- Obtusifoliol + 3 Oxygen_c + 3 NADPH + 3 H+_c -> 4alpha-Methyl-5alpha-ergosta-8,14,24(28)-trien-3beta-ol + Formate + 3 NADP+ + 4 H2O_c in the cytosol. sterol 14 desaturase  [SP:A8I9D0_CHLRE], encoded by CHLREDRAFT_196411.
- 4alpha-Methyl-5alpha-ergosta-8,14,24(28)-trien-3beta-ol + NADPH + H+_c -> 4alpha-Methylfecosterol + NADP+ in the cytosol. CHLREDRAFT_196516 sterol reductase  [SP:A8IA67_CHLRE], encoded by CHLREDRAFT_196516.
- 4alpha-Methylfecosterol -> 24-Methylene lophenol in the cytosol. C-8,7 sterol isomerase  [SP:A8JGX8_CHLRE], encoded by CHLREDRAFT_160258.
- S-Adenosyl-L-methionine + Zymosterol -> S-Adenosyl-L-homocysteine + Fecosterol in the cytosol. sterol-C24-methyltransferase  [SP:A8IJ34_CHLRE], encoded by CHLREDRAFT_161904.
- 4alpha-Methylcholesta-8-en-3beta-ol -> Methostenol in the cytosol. C-8,7 sterol isomerase (EC 5.3.3.5), encoded by At1g20050.
- Phytoene -> Phytofluene + Hydrogen_c in the cytosol. phytoene dehydrogenase, chloroplast / phytoene desaturase (PDS) (EC 1.3.99.-), encoded by CHLREDRAFT_78128.
- Phytofluene <-> zeta-Carotene in the cytosol. phytoene dehydrogenase, chloroplast / phytoene desaturase (PDS) (EC 1.3.99.-), encoded by CHLREDRAFT_78128.
- zeta-Carotene -> Neurosporene + Hydrogen_c in the cytosol. zeta-carotene desaturase (ZDS1) / carotene 7,8-desaturase (EC 1.14.99.30), encoded by CHLREDRAFT_182457.
- Neurosporene + Reduced acceptor + Oxygen_c -> Lycopene + Acceptor + 2 H2O_c in the cytosol. zeta-carotene desaturase (ZDS1) / carotene 7,8-desaturase (EC 1.14.99.30), encoded by CHLREDRAFT_182457.
- Neurosporene + Acceptor + H+_c -> beta-Zeacarotene + Reduced acceptor in the cytosol. lycopene beta cyclase (LYC) (EC 1.14.-.-), encoded by At3g10230.
- gamma-Carotene + Reduced acceptor + H+_c -> beta-Carotene + Acceptor in the cytosol. lycopene beta cyclase (LYC) (EC 1.14.-.-), encoded by At3g10230.
- beta-Zeacarotene + Acceptor -> gamma-Carotene + Hydrogen_c + Reduced acceptor in the cytosol. zeta-carotene desaturase (ZDS1) / carotene 7,8-desaturase (EC 1.14.99.30), encoded by At3g04870.
- Lycopene <-> gamma-Carotene in the cytosol. lycopene beta cyclase (LYC) (EC 1.14.-.-), encoded by At3g10230.
- gamma-Carotene -> alpha-Carotene in the cytosol. lycopene epsilon cyclase (EC 1.14.-.-), encoded by At5g57030.
- Lycopene -> delta-Carotene in the cytosol. lycopene epsilon cyclase (EC 1.14.-.-), encoded by CHLREDRAFT_187094.
- delta-Carotene -> alpha-Carotene in the cytosol. lycopene beta cyclase (LYC) (EC 1.14.-.-), encoded by At3g10230.
- Neurosporene -> alpha-Zeacarotene in the cytosol. lycopene epsilon cyclase (EC 1.14.-.-), encoded by At5g57030.
- alpha-Zeacarotene -> delta-Carotene in the cytosol. zeta-carotene desaturase (ZDS1) / carotene 7,8-desaturase (EC 1.14.99.30), encoded by At3g04870.
- Zymosterol -> 5alpha-Cholesta-7,24-dien-3beta-ol in the cytosol. C-8,7 sterol isomerase (EC 5.3.3.5), encoded by CHLREDRAFT_160258.
- Pyruvate_c + (2R)-2-Hydroxy-3-(phosphonooxy)-propanal_c -> 1-Deoxy-D-xylulose 5-phosphate + CO2_c in the cytosol. 1-deoxy-D-xylulose 5-phosphate synthase, putative / 1-deoxyxylulose-5-phosphate synthase, putative / DXP-synthase, putative (EC 2.2.1.7), encoded by CHLREDRAFT_196568.
- 1-Deoxy-D-xylulose 5-phosphate + NADPH + H+_c -> 2-C-Methyl-D-erythritol 4-phosphate + NADP+ in the cytosol. 1-deoxy-D-xylulose 5-phosphate reductoisomerase (DXR) (EC 1.1.1.267), encoded by CHLREDRAFT_196606.
- 2-C-Methyl-D-erythritol 4-phosphate + CTP_c -> 4-(Cytidine 5'-diphospho)-2-C-methyl-D-erythritol + Pyrophosphate_c in the cytosol. 4-diphosphocytidyl-2C-methyl-D-erythritol synthase (EC:2.7.7.60), encoded by CHLREDRAFT_196604.
- 4-(Cytidine 5'-diphospho)-2-C-methyl-D-erythritol + ATP_c -> 2-Phospho-4-(cytidine 5'-diphospho)-2-C-methyl-D-erythritol + ADP_c in the cytosol. 4-diphosphocytidyl-2-C-methyl-D-erythritol kinase (CMK) (CDPMEK) (EC 2.7.1.148), encoded by CHLREDRAFT_137673.
- 2-Phospho-4-(cytidine 5'-diphospho)-2-C-methyl-D-erythritol -> 2-C-Methyl-D-erythritol 2,4-cyclodiphosphate + CMP in the cytosol. CHLREDRAFT_188593 2-C-methyl-D-erythritol 2,4-cyclodiphosphate synthase (EC:4.6.1.12), encoded by CHLREDRAFT_188593.
- 2-C-Methyl-D-erythritol 2,4-cyclodiphosphate + Protein dithiol -> 1-Hydroxy-2-methyl-2-butenyl 4-diphosphate + H2O_c + Protein disulfide in the cytosol. GcpE protein; nuclear gene for chloroplast product (EC 1.17.4.3), encoded by CHLREDRAFT_55268.
- 1-Hydroxy-2-methyl-2-butenyl 4-diphosphate + NADPH + H+_c -> Isopentenyl diphosphate + NADP+ + H2O_c in the cytosol. LytB family protein (EC 1.17.1.2), encoded by CHLREDRAFT_59822.
- Isopentenyl diphosphate <-> Dimethylallyl diphosphate in the cytosol. isopentenyl-diphosphate delta-isomerase II / isopentenyl diphosphate:dimethylallyl diphosphate isomerase II (IPP2) (EC 5.3.3.2), encoded by CHLREDRAFT_24471.
- Dimethylallyl diphosphate + Isopentenyl diphosphate -> Pyrophosphate_c + Geranyl diphosphate in the cytosol. geranylgeranyl pyrophosphate synthase, putative / GGPP synthetase, putative / farnesyltranstransferase, putative (EC 2.5.1.10, 2.5.1.1, 2.5.1.29), encoded by CHLREDRAFT_137019 or CHLREDRAFT_195038.
- Geranyl diphosphate + Isopentenyl diphosphate -> Pyrophosphate_c + trans,trans-Farnesyl diphosphate in the cytosol. geranylgeranyl pyrophosphate synthase, putative / GGPP synthetase, putative / farnesyltranstransferase, putative (EC 2.5.1.10, 2.5.1.1, 2.5.1.29), encoded by CHLREDRAFT_137019 or CHLREDRAFT_195038.
- 2 trans,trans-Farnesyl diphosphate -> Pyrophosphate_c + Presqualene diphosphate + H+_c in the cytosol. farnesyl-diphosphate farnesyltransferase 1 / squalene synthase 1 (SQS1) (EC 2.5.1.21), encoded by CHLREDRAFT_99438.
- Cholesta-5,7-dien-3beta-ol + NADH + H+_c -> Cholesterol + NAD+ in the cytosol. 7-dehydrocholesterol reductase / 7-DHC reductase / sterol delta-7-reductase (ST7R) / dwarf5 protein (DWF5) (EC 1.3.1.21), encoded by At1g50430.
- (S)-3-Hydroxy-3-methylglutaryl-CoA + 2 NADPH + 2 H+_c -> (R)-Mevalonate + CoA_c + 2 NADP+ in the cytosol. 3-hydroxy-3-methylglutaryl-CoA reductase 1 / HMG-CoA reductase 1 (HMG1) (EC 1.1.1.34), encoded by At1g76490 or At2g17370.
- ATP_c + (R)-Mevalonate -> ADP_c + (R)-5-Phosphomevalonate in the cytosol. mevalonate kinase (EC 2.7.1.36), encoded by At5g27450.
- ATP_c + (R)-5-Phosphomevalonate -> ADP_c + (R)-5-Diphosphomevalonate in the cytosol. GHMP kinase family protein (EC 2.7.4.2), encoded by At1g31910.
- ATP_c + (R)-5-Diphosphomevalonate -> ADP_c + Orthophosphate_c + Isopentenyl diphosphate + CO2_c in the cytosol. mevalonate diphosphate decarboxylase (MVD1) (EC 4.1.1.33), encoded by At2g38700 or At3g54250.
- trans,trans-Farnesyl diphosphate + Isopentenyl diphosphate -> Pyrophosphate_c + Geranylgeranyl diphosphate in the cytosol. geranylgeranyl pyrophosphate synthase, putative / GGPP synthetase, putative / farnesyltranstransferase, putative (EC 2.5.1.10, 2.5.1.1, 2.5.1.29), encoded by CHLREDRAFT_195038.
- Presqualene diphosphate + NADPH + H+_c -> Pyrophosphate_c + Squalene + NADP+ in the cytosol. farnesyl-diphosphate farnesyltransferase 1 / squalene synthase 1 (SQS1) (EC 2.5.1.21), encoded by CHLREDRAFT_99438.
- Squalene + Oxygen_c + NADPH + H+_c -> (S)-2,3-Epoxysqualene + NADP+ + H2O_c in the cytosol. squalene monooxygenase, putative / squalene epoxidase, putative (EC 1.14.99.7), encoded by At1g58440 or At2g22830 or At4g37760 or At5g24140 or At5g24150 or At5g24160.
- (S)-2,3-Epoxysqualene -> Lanosterol in the cytosol. lupeol synthase (LUP1) / 2,3-oxidosqualene-triterpenoid cyclase (EC 5.4.99.7), encoded by CHLREDRAFT_176419 or CHLREDRAFT_196409.
- Lanosterol + 3 Oxygen_c + 3 NADPH + 3 H+_c -> 4,4-Dimethyl-5alpha-cholesta-8,14,24-trien-3beta-ol + Formate + 3 NADP+ + 4 H2O_c in the cytosol. sterol 14 desaturase  [SP:A8I9D0_CHLRE], encoded by CHLREDRAFT_196411.
- 5alpha-Cholest-7-en-3beta-ol + NADH + H+_c + Oxygen_c -> Cholesta-5,7-dien-3beta-ol + NAD+ + 2 H2O_c in the cytosol. CHLREDRAFT_59933 SC5D, C-5 sterol desaturase  [SP:A8JFB0_CHLRE], encoded by CHLREDRAFT_59933.
- 5alpha-Cholest-7-en-3beta-ol + NADPH + H+_c + Oxygen_c -> Cholesta-5,7-dien-3beta-ol + NADP+ + 2 H2O_c in the cytosol. CHLREDRAFT_59933 SC5D, C-5 sterol desaturase  [SP:A8JFB0_CHLRE], encoded by CHLREDRAFT_59933.
- 14-Demethyllanosterol + 3 NADPH + 3 H+_c + 3 Oxygen_c -> 4alpha-Methylzymosterol-4-carboxylate + 3 NADP+ + 4 H2O_c in the cytosol. sterol desaturase  [SP:A8HXF2_CHLRE], encoded by CHLREDRAFT_142288.
- 4alpha-Methylzymosterol-4-carboxylate + NADP+ -> 3-Keto-4-methylzymosterol + NADPH + H+_c + CO2_c in the cytosol. steroid dehydrogenase  [SP:A8J664_CHLRE], encoded by CHLREDRAFT_58501.
- 14-Demethyllanosterol + NADP+ -> 4,4-Dimethyl-5alpha-cholesta-8,14,24-trien-3beta-ol + NADPH + H+_c in the cytosol. CHLREDRAFT_196516 sterol reductase  [SP:A8IA67_CHLRE], encoded by CHLREDRAFT_196516.
- Cycloartenol + S-Adenosyl-L-methionine -> 24-Methylenecycloartanol + S-Adenosyl-L-homocysteine in the cytosol. sterol-C24-methyltransferase  [SP:A8IJ34_CHLRE], encoded by CHLREDRAFT_161904.
- delta7-Avenasterol -> 5-Dehydroavenasterol in the cytosol. CHLREDRAFT_59933 SC5D, C-5 sterol desaturase  [SP:A8JFB0_CHLRE], encoded by CHLREDRAFT_59933.
- Episterol -> 5-Dehydroepisterol in the cytosol. CHLREDRAFT_59933 SC5D, C-5 sterol desaturase  [SP:A8JFB0_CHLRE], encoded by CHLREDRAFT_59933.
- Phytyl diphosphate + Homogentisate -> 2-Methyl-6-phytylquinol + Pyrophosphate_c + CO2_c in the cytosol. CHLREDRAFT_104647 hypothetical protein  [SP:A8J4W7_CHLRE], encoded by CHLREDRAFT_104647.
- 2-Methyl-6-phytylquinol -> delta-Tocopherol in the cytosol. CHLREDRAFT_101649 tocopherol cyclase  [SP:A8HPF7_CHLRE], encoded by CHLREDRAFT_101649.
- 2,3-Dimethyl-5-phytylquinol -> gamma-Tocopherol in the cytosol. CHLREDRAFT_101649 tocopherol cyclase  [SP:A8HPF7_CHLRE], encoded by CHLREDRAFT_101649.

Subsystem: Biosynthesis of steroids